One subsystem of 1598147.0 (lanl/friendlyNets), a genome-scale metabolic model of Planococcus faecalis: 24 reactions and 31 genes.
The model file names no subsystems; reactions are grouped by the subsystem or pathway that their identifiers have in BiGG, VMH, KEGG or MetaCyc, so a group may be only a fragment of its pathway.

1. ATP:L-aspartate 4-phosphotransferase, EC 2.7.2.4
   ATP + L-Aspartate <-> 4-Phospho-L-aspartate + ADP  (cytosol)
   Genes: WP_071153842.1 or WP_058385679.1

2. L-Aspartate-4-semialdehyde:NADP+ oxidoreductase (phosphorylating), EC 1.2.1.11
   NADPH + H+ + 4-Phospho-L-aspartate -> NADP + Phosphate + L-Aspartate4-semialdehyde  (cytosol)
   Genes: WP_245830290.1

3. L-Homoserine:NAD+ oxidoreductase, EC 1.1.1.3
   L-Homoserine + NAD <-> NADH + H+ + L-Aspartate4-semialdehyde  (cytosol)
   Genes: WP_071153841.1

4. L-Homoserine:NADP+ oxidoreductase, EC 1.1.1.3
   NADP + L-Homoserine <-> NADPH + H+ + L-Aspartate4-semialdehyde  (cytosol)
   Genes: WP_071153841.1

5. ATP:(R)-glycerate 3-phosphotransferase, EC 2.7.1.31
   Glycerate + ATP -> 3-Phosphoglycerate + ADP + H+  (cytosol)
   Genes: WP_078080175.1

6. 3-Phospho-D-glycerate:NAD+ 2-oxidoreductase, EC 1.1.1.95
   NAD + 3-Phosphoglycerate <-> 3-Phosphonooxypyruvate + NADH + H+  (cytosol)
   Genes: WP_078080713.1 or WP_071153137.1

7. ATP:L-homoserine O-phosphotransferase, EC 2.7.1.39
   ATP + L-Homoserine -> O-Phospho-L-homoserine + ADP + H+  (cytosol)
   Genes: WP_071153840.1

8. O-phospho-L-homoserine phosphate-lyase (adding water;L-threonine-forming), EC 4.2.3.1, 4.2.99.2
   H2O + O-Phospho-L-homoserine -> Phosphate + L-Threonine  (cytosol)
   Genes: WP_078080616.1

9. L-threonine ammonia-lyase (2-oxobutanoate-forming), EC 4.3.1.19
   L-Threonine -> 2-Oxobutyrate + NH3  (cytosol)
   Genes: WP_071153442.1 or WP_058385451.1

10. L-Threonine:NAD+ oxidoreductase, EC 1.1.1.103
   NAD + L-Threonine <-> L-2-Amino-acetoacetate + NADH + H+  (cytosol)
   Genes: WP_058384405.1

11. L-threonine acetaldehyde-lyase (glycine-forming), EC 4.1.2.5
   L-Threonine <-> Glycine + Acetaldehyde  (cytosol)
   Genes: WP_151897515.1

12. 5,10-Methylenetetrahydrofolate:glycine hydroxymethyltransferase, EC 2.1.2.1
   H2O + Glycine + 5-10-Methylenetetrahydrofolate <-> Tetrahydrofolate + L-Serine  (cytosol)
   Genes: WP_071153051.1

13. L-serine ammonia-lyase, EC 4.2.1.13, 4.3.1.17, 4.3.1.19
   L-Serine -> Pyruvate + NH3  (cytosol)
   Genes: WP_071153442.1 or WP_058385451.1 or (WP_071153641.1 and WP_058384918.1)

14. L-Serine:pyruvate aminotransferase, EC 2.6.1.51
   Pyruvate + L-Serine <-> Hydroxypyruvate + L-Alanine  (cytosol)
   Genes: WP_078080114.1

15. L-serine hydro-lyase [adding 1-C-(indol-3-yl)glycerol 3-phosphate; L-tryptophan and glyceraldehyde-3-phosphate-forming], EC 4.2.1.20
   L-Serine + Indoleglycerol phosphate -> H2O + L-Tryptophan + Glyceraldehyde3-phosphate  (cytosol)
   Genes: WP_078080103.1 and WP_058386430.1

16. L-serine hydro-lyase (adding homocysteine; L-cystathionine-forming), EC 4.2.1.22
   L-Serine + Homocysteine <-> (2R)-2-azaniumyl-4-{[(2R)-2-azaniumyl-2-carboxylatoethyl]sulfanyl}butanoate + H2O  (cytosol)
   Genes: WP_071153010.1

17. S-aminomethyldihydrolipoylprotein:(6S)-tetrahydrofolate aminomethyltransferase (ammonia-forming), EC 2.1.2.10
   Tetrahydrofolate + S-Aminomethyldihydrolipoylprotein -> Dihydrolipolprotein + NH3 + 5-10-Methylenetetrahydrofolate  (cytosol)
   Genes: WP_058385883.1 and WP_071154395.1

18. glycine:lipoylprotein oxidoreductase (decarboxylating and acceptor-aminomethylating), EC 1.4.4.2
   Lipoylprotein + Glycine + H+ -> S-Aminomethyldihydrolipoylprotein + CO2  (cytosol)
   Genes: WP_071154396.1 or WP_071154397.1

19. L-Allothreonine acetaldehyde-lyase, EC 4.1.2.48, 4.1.2.49, 4.1.2.5
   L-Allothreonine <-> Glycine + Acetaldehyde  (cytosol)
   Genes: WP_151897515.1

20. Acetyl-CoA:glycine C-acetyltransferase, EC 2.3.1.29
   Acetyl-CoA + Glycine -> CoA + L-2-Amino-acetoacetate  (cytosol)
   Genes: WP_058384400.1

21. O-phospho-L-serine phosphohydrolase, EC 3.1.3.3
   phosphoserine + H2O -> Phosphate + L-Serine  (cytosol)
   Genes: WP_071153880.1 or WP_058386370.1

22. L-cystathionine cysteine-lyase (deaminating; 2-oxobutanoate-forming), EC 4.4.1.1
   H2O + Cystathionine -> NH3 + L-Cysteine + 2-Oxobutyrate  (cytosol)
   Genes: WP_071153011.1

23. D-serine ammonia-lyase, EC 4.3.1.18
   D-Serine -> NH3 + Pyruvate  (cytosol)
   Genes: WP_071153629.1

24. choline dehydrogenase, EC 1.1.1.1
   NAD + Choline <-> Betaine aldehyde + NADH + H+  (cytosol)
   Genes: WP_078080194.1 or WP_078080087.1

Genes: WP_071153442.1, WP_058385451.1, WP_071153641.1, WP_058384918.1, WP_071153842.1, WP_058385679.1, WP_078080175.1, WP_071153051.1, WP_071153841.1, WP_245830290.1, WP_078080114.1, WP_071153840.1, WP_071153880.1, WP_058386370.1, WP_078080616.1, WP_071154396.1, WP_071154397.1, WP_078080713.1, WP_071153137.1, WP_058385883.1, WP_071154395.1, WP_058384405.1, WP_071153011.1, WP_071153629.1, WP_151897515.1, WP_078080194.1, WP_078080087.1, WP_078080103.1, WP_058386430.1, WP_058384400.1, WP_071153010.1

Subsystem: Glycine, serine and threonine metabolism